Xenobiotic tolerance in an organism or community that the file does not name
Subsystem of SRR9219958.asm1 (Gibbons-Lab/2021_microbiome_course_data), a genome-scale metabolic model of an organism or community that the file does not name. It holds 10 reactions and 3 genes.
The model file names no subsystems; reactions are grouped by the subsystem or pathway that their identifiers have in BiGG, VMH, KEGG or MetaCyc, so a group may be only a fragment of its pathway.

1. TNT nitroreductase 4 Hydroxylamino 2 6 dinitrotoluene (TNTR1)
   H+ + 2 NADPH + 2 4 6 Trinitrotoluene → 4 Hydroxylamino 2 6 dinitrotoluene + H2O + 2 NADP+  (cytosol)
   Genes: k141_133_8 or k141_43_59

2. 2 4 6 dinitrotoluene meisenheimer dihydrideTNT derived hydroxylamines condensation (TNTHAC1)
   4 Hydroxylamino 2 6 dinitrotoluene + 2 4 6 trinitrotoluene Meisenheimer dihydride complex → N N bis 3 5 dinitrotolyl amine + H2O + Nitrite  (cytosol)
   Genes: none (spontaneous)

3. N N bis 3 5 dinitrotolyl  amine extrusion pump (DNTAep)
   N N bis 3 5 dinitrotolyl amine [cytosol] + H+ [periplasm] → N N bis 3 5 dinitrotolyl amine [extracellular space] + H+ [cytosol]

4. TNT nitroreductase 4 Hydroxylamino 2 6 dinitrotoluene (TNTR1x)
   H+ + 2 NADH + 2 4 6 Trinitrotoluene → 4 Hydroxylamino 2 6 dinitrotoluene + H2O + 2 NAD+  (cytosol)
   Genes: k141_133_8 or k141_83_3

5. TNT nitroreductase 2 Hydroxylamino 4 6 dinitrotoluene (TNTR2)
   H+ + 2 NADPH + 2 4 6 Trinitrotoluene → 2 Hydroxylamino 4 6 dinitrotoluene + H2O + 2 NADP+  (cytosol)
   Genes: k141_133_8

6. 2 4 6 dinitrotoluene meisenheimer dihydrideTNT derived hydroxylamines condensation (TNTHAC2)
   2 Hydroxylamino 4 6 dinitrotoluene + 2 4 6 trinitrotoluene Meisenheimer dihydride complex → N 2 methyl 3 5 dinitrophenyl 4 methyl 3 5 dinitroaniline + H2O + Nitrite  (cytosol)
   Genes: none (spontaneous)

7. N  2 methyl 3 5 dinitrophenyl  4 methyl 3 5 dinitroaniline extrusion pump (MDNTHAep)
   N 2 methyl 3 5 dinitrophenyl 4 methyl 3 5 dinitroaniline [cytosol] + H+ [periplasm] → N 2 methyl 3 5 dinitrophenyl 4 methyl 3 5 dinitroaniline [extracellular space] + H+ [cytosol]

8. TNT nitroreductase 2 Hydroxylamino 4 6 dinitrotoluene (TNTR2x)
   H+ + 2 NADH + 2 4 6 Trinitrotoluene → 2 Hydroxylamino 4 6 dinitrotoluene + H2O + 2 NAD+  (cytosol)
   Genes: k141_133_8

9. TNT nitroreductase Meisenheimer monohydride complex forming (TNTR3)
   H+ + NADPH + 2 2 4 6 Trinitrotoluene → NADP+ + 2 2 4 6 Trinitrotoluene Meisenheimer monohydride complex  (cytosol)
   Genes: k141_133_8

10. TNT nitroreductase Meisenheimer dihydride complex forming (TNTR4)
   H+ + NADPH + 2 2 4 6 Trinitrotoluene Meisenheimer monohydride complex → NADP+ + 2 2 4 6 trinitrotoluene Meisenheimer dihydride complex  (cytosol)
   Genes: k141_133_8

Genes: k141_133_8, k141_43_59, k141_83_3